Listeria_monocytogenes_serotype_7_SLCC_2482 (opencobra/cobratoolbox): Pentose phosphate pathway
Organism: Listeria monocytogenes serotype 7
16 reactions and 30 genes.

1. beta-D-Glucose-6-phosphateNADP+ 1-oxoreductase, EC 1.1.1.363, 1.1.1.49
   beta-D-glucose 6-phosphate + NADP+ <-> 6-phospho-D-glucono-1,5-lactone + H+ + NADPH  (cytosol)
   Genes: 863767.5.peg.2038

2. Glucose 6-Phosphate Dehydrogenase, EC 1.1.1.363, 1.1.1.49
   D-Glucose 6-phosphate + NADP+ <-> 6-phospho-D-glucono-1,5-lactone + H+ + NADPH  (cytosol)
   Genes: 863767.5.peg.2038

3. 6-Phosphogluconolactonase, EC 3.1.1.31
   6-phospho-D-glucono-1,5-lactone + H2O -> 6-Phospho-D-gluconate + H+  (cytosol)
   Genes: 863767.5.peg.565

4. Phosphogluconate Dehydrogenase, EC 1.1.1.351, 1.1.1.44
   6-Phospho-D-gluconate + NADP+ -> CO2 + NADPH + D-ribulose 5-phosphate(2-)  (cytosol)
   Genes: 863767.5.peg.1434

5. Ribulose 5-Phosphate 3-Epimerase, EC 5.1.3.1
   D-ribulose 5-phosphate(2-) <-> D-xylulose 5-phosphate(2-)  (cytosol)
   Genes: 863767.5.peg.2687 or 863767.5.peg.506 or 863767.5.peg.1884 or 863767.5.peg.2689 or 863767.5.peg.500

6. Transketolase, EC 2.2.1.1
   alpha-D-Ribose 5-phosphate + D-xylulose 5-phosphate(2-) <-> Glyceraldehyde 3-phosphate + Sedoheptulose 7-phosphate  (cytosol)
   Genes: (863767.5.peg.1086 and 863767.5.peg.1087) or 863767.5.peg.1362 or 863767.5.peg.2688 or 863767.5.peg.345

7. 2-Deoxy-D-ribose-5-phosphate acetaldehyde-lyase
   2-deoxy-D-ribose 5-phosphate(2-) <-> acetaldehyde + Glyceraldehyde 3-phosphate  (cytosol)
   Genes: 863767.5.peg.2055

8. Transaldolase, EC 2.2.1.2
   Glyceraldehyde 3-phosphate + Sedoheptulose 7-phosphate <-> D-Erythrose 4-phosphate + D-Fructose 6-phosphate  (cytosol)
   Genes: 863767.5.peg.2772 or 863767.5.peg.346 or 863767.5.peg.501 or 863767.5.peg.699

9. Sedoheptulose 1,7-bisphosphate D-glyceraldehyde-3-phosphate-lyase, EC 4.1.2, 4.1.2.13
   Sedoheptulose 1,7-bisphosphate <-> Dihydroxyacetone phosphate + D-Erythrose 4-phosphate  (cytosol)
   Genes: 863767.5.peg.2199 or 863767.5.peg.2567

10. Transketolase, EC 2.2.1.1
   D-Erythrose 4-phosphate + D-xylulose 5-phosphate(2-) <-> D-Fructose 6-phosphate + Glyceraldehyde 3-phosphate  (cytosol)
   Genes: (863767.5.peg.1086 and 863767.5.peg.1087) or 863767.5.peg.1362 or 863767.5.peg.2688 or 863767.5.peg.345

11. ATPSedoheptulose 7-phosphate 1-phosphotransferase, EC 2.7.1, 2.7.1.11
   ATP + Sedoheptulose 7-phosphate -> ADP + H+ + Sedoheptulose 1,7-bisphosphate  (cytosol)
   Genes: 863767.5.peg.1633

12. Ribose-5-Phosphate Isomerase, EC 5.3.1.6
   alpha-D-Ribose 5-phosphate <-> D-ribulose 5-phosphate(2-)  (cytosol)
   Genes: 863767.5.peg.1029 or 863767.5.peg.2690 or 863767.5.peg.2702 or 863767.5.peg.348 or 863767.5.peg.499

13. gluconokinase, EC 2.7.1.12
   ATP + D-gluconate -> 6-Phospho-D-gluconate + ADP + H+  (cytosol)
   Genes: 863767.5.peg.2741

14. Phosphopentomutase, EC 5.4.2, 5.4.2.2, 5.4.2.7
   alpha-D-Ribose 1-phosphate <-> alpha-D-Ribose 5-phosphate  (cytosol)
   Genes: 863767.5.peg.2021

15. Phosphoribosylpyrophosphate Synthetase, EC 2.7.6.1
   ATP + alpha-D-Ribose 5-phosphate <-> AMP + H+ + 5-Phospho-alpha-D-ribose 1-diphosphate  (cytosol)
   Genes: 863767.5.peg.201 or 863767.5.peg.510

16. 2-Deoxy-D-Ribose 1-Phosphate 1, 5-Phosphomutase Ec:5.4.2.7
   2-Deoxy-D-ribose 1-phosphate <-> 2-deoxy-D-ribose 5-phosphate(2-)  (cytosol)
   Genes: 863767.5.peg.2021